AGORA2 Staphylococcus hominis SK119: NAD metabolism
Organism: Staphylococcus hominis SK119
13 reactions and 13 genes.

1. NAD Kinase (NADK), EC 2.7.1.23
   ATP + NAD+ → ADP + H+ + NADP+  (cytosol)
   Genes: STAHO0001_RS01150 or WP_002448059.1

2. NAD kinase (dTTP) (NADK2), EC 2.7.1.23
   dTTP + NAD+ → dTDP + H+ + NADP+  (cytosol)
   Genes: STAHO0001_RS01150 or WP_002448059.1

3. nicotinamide-nucleotide adenylyltransferase (NMNAT), EC 2.7.7.1, 2.7.7.18
   ATP + H+ + NMN → NAD+ + Diphosphate  (cytosol)
   Genes: STAHO0001_RS09995

4. NMN phosphatase (NMNPH), EC 3.1.3.2
   ADP + H+ + NMN → ATP + N-Ribosylnicotinamide  (cytosol)
   Genes: STAHO0001_RS04215

5. Purine-Nucleoside Phosphorylase (PNP), EC 2.4.2.-, 2.4.2.1
   phosphate + N-Ribosylnicotinamide ⇌ H+ + Nicotinamide + alpha-D-Ribose 1-phosphate  (cytosol)
   Genes: STAHO0001_RS03610 or deoD

6. nicotinamidase (NNAM), EC 3.5.1.19
   H2O + Nicotinamide → Nicotinate + Ammonium  (cytosol)
   Genes: STAHO0001_RS10875

7. NAPRTase (NAPRT), EC 2.4.2.11
   H+ + Nicotinate + 5-Phospho-alpha-D-ribose 1-diphosphate → Nicotinate D-ribonucleotide + Diphosphate  (cytosol)
   Genes: WP_002450035.1 or STAHO0001_RS10850

8. Nicotinate-Nucleotide Adenylyltransferase (NNATr), EC 2.7.7.1, 2.7.7.18
   ATP + H+ + Nicotinate D-ribonucleotide → Deamino-NAD+ + Diphosphate  (cytosol)
   Genes: 629742.3.1998.peg

9. NAD synthase (nh3) (NADS1), EC 6.3.1.5, 6.3.5.1
   ATP + Deamino-NAD+ + Ammonium → AMP + H+ + NAD+ + Diphosphate  (cytosol)
   Genes: 629742.3.2159.peg

10. NAD Synthase (Glutamine-Hydrolysing) (NADS2), EC 6.3.5.1
   ATP + Deamino-NAD+ + L-glutamine + H2O → AMP + L-glutamate + H+ + NAD+ + Diphosphate  (cytosol)
   Genes: purS

11. Nicotinate-nucleotide dimethylbenzimidazole phosphoribosyltransferase (NNDMBRT), EC 2.4.2.21
   5,6-Dimethylbenzimidazole + Nicotinate D-ribonucleotide → N1-(5-Phospho-alpha-D-ribosyl)-5,6-dimethylbenzimidazole + H+ + Nicotinate  (cytosol)

12. nucleotide phosphatase (NP1_r), EC 2.4.2.1
   H+ + Nicotinate + alpha-D-Ribose 1-phosphate ⇌ Nicotinate D-ribonucleoside + phosphate  (cytosol)
   Genes: STAHO0001_RS03610 or deoD

13. Nicotinate D-Ribonucleotide Phosphohydrolase (NT5C), EC 3.1.3.-, 3.1.3.5
   H2O + Nicotinate D-ribonucleotide → Nicotinate D-ribonucleoside + phosphate  (cytosol)
   Genes: STAHO0001_RS05485